BU (cumbof/muODE): dTDP-D-desosamine biosynthesis
Organism: an organism or community that the file does not name
3 reactions and 3 genes.

1. dTTP:alpha-D-glucose-1-phosphate thymidylyltransferase, EC 2.7.7.24
   Glucose-1-phosphate + TTP ⇌ PPi + dTDPglucose  (cytosol)
   Genes: CP102263_1_3698

2. dTDPglucose 4,6-hydro-lyase, EC 4.2.1.46
   dTDPglucose → H2O + dTDP-4-oxo-6-deoxy-D-glucose  (cytosol)
   Genes: CP102263_1_3697

3. dTDP-3-amino-3,4,6-trideoxy-D-glucose:2-oxoglutarate aminotransferase, EC 2.6.1.106
   L-Glutamate + dTDP-3-oxo-4,6-dideoxy-D-glucose ⇌ 2-Oxoglutarate + dTDP-3-amino-3,4,6-trideoxy-D-glucose  (cytosol)
   Genes: CP102263_1_3278

Genes: CP102263_1_3698, CP102263_1_3697, CP102263_1_3278